One subsystem of Model Exported from COBRA Toolbox (emilpaulitz/PCM), a genome-scale metabolic model of an organism or community that the file does not name: 4 reactions.

- H2O, water [cytosol] + [GP0101] PC(16:0/18:2(9Z,12Z)) [outerChloroplastEnvelopeMembrane] → Choline [cytosol] + H+, proton [cytosol] + [GP1001] PA(16:0/18:2(9Z,12Z)), eukaryotic [outerChloroplastEnvelopeMembrane]. phospholipase D (EC 3.1.4.4), no gene assigned.
- H2O, water [cytosol] + [GP0101] PC(18:2(9Z,12Z)/18:2(9Z,12Z)) [outerChloroplastEnvelopeMembrane] → Choline [cytosol] + H+, proton [cytosol] + [GP1001] PA(18:2(9Z,12Z)/18:2(9Z,12Z)) [outerChloroplastEnvelopeMembrane]. phospholipase D (EC 3.1.4.4), no gene assigned.
- Nicotinamide adenine dinucleotide - reduced + H+, proton + glycerone phosphate → Nicotinamide adenine dinucleotide + sn-Glycerol 3-phosphate in the chloroplast. sn-Glycerol-3-phosphate:NAD+ 2-oxidoreductase (EC 1.1.1.8), no gene assigned.
- Nicotinamide adenine dinucleotide phosphate + sn-Glycerol 3-phosphate → Nicotinamide adenine dinucleotide phosphate - reduced + H+, proton + glycerone phosphate in the chloroplast. sn-glycerol-3-phosphate:NADP+ 2-oxidoreductase (EC 1.1.1.94), no gene assigned. Evidence and GPR from Uniprot or BRENDA

Subsystem: glycerophospholipid metabolism